EMBL GEMs Mycoplasma arthritidis 158L3 1: Fatty acid synthesis
Organism: Mycoplasma arthritidis 158L3 1
4 reactions.
The model file names no subsystems; reactions are grouped by the subsystem or pathway that their identifiers have in BiGG, VMH, KEGG or MetaCyc, so a group may be only a fragment of its pathway.

- 3 H+ + Malonyl-[acyl-carrier protein] + Myristoyl-ACP (n-C14:0ACP) + 2 Nicotinamide adenine dinucleotide phosphate - reduced → Acyl carrier protein + CO2 + H2O + 2 Nicotinamide adenine dinucleotide phosphate + Palmitoyl-ACP (n-C16:0ACP) in the cytosol. Fatty acid biosynthesis (n-C16:0), no gene assigned.
- 3 H+ + Malonyl-[acyl-carrier protein] + 2 Nicotinamide adenine dinucleotide phosphate - reduced + Palmitoyl-ACP (n-C16:0ACP) → Acyl carrier protein + CO2 + H2O + 2 Nicotinamide adenine dinucleotide phosphate + Octadecanoyl-ACP (n-C18:0ACP) in the cytosol. Fatty acid biosynthesis (n-C18:0), no gene assigned.
- 2 H+ + Malonyl-[acyl-carrier protein] + Nicotinamide adenine dinucleotide phosphate - reduced + Palmitoyl-ACP (n-C16:0ACP) → Acyl carrier protein + CO2 + H2O + Nicotinamide adenine dinucleotide phosphate + Cis-octadec-11-enoyl-[acyl-carrier protein] (n-C18:1) in the cytosol. Fatty acid biosynthesis (n-C18:1), no gene assigned.
- 2 H+ + Malonyl-[acyl-carrier protein] + Myristoyl-ACP (n-C14:0ACP) + Nicotinamide adenine dinucleotide phosphate - reduced → Acyl carrier protein + CO2 + H2O + Cis-hexadec-9-enoyl-[acyl-carrier protein] (n-C16:1) + Nicotinamide adenine dinucleotide phosphate in the cytosol. Fatty acid biosynthesis (n-C16:1), no gene assigned.